Citrate cycle (TCA cycle) in Saccharomyces cerevisiae S288C
Subsystem of Model Exported from COBRA Toolbox (hongzhonglu/yeast_GEM_multi_omics_analysis), a genome-scale metabolic model of Saccharomyces cerevisiae S288C. It holds 15 reactions and 22 genes.

- acetyl-CoA + H2O + oxaloacetate -> citrate + CoA + H+ in the cytoplasm. citrate synthase, peroxisomal, encoded by CIT2.
- citrate <-> cis-aconitate + H2O in the cytoplasm. citrate to cis-aconitate(3-), cytoplasmic, encoded by ACO1.
- cis-aconitate + H2O <-> isocitrate in the cytoplasm. cis-aconitate(3-) to isocitrate, encoded by ACO1.
- fumarate + H2O <-> (S)-malate in the cytoplasm. fumarase, cytoplasmic, encoded by FUM1.
- (S)-malate + NAD <-> H+ + NADH + oxaloacetate in the cytoplasm. malate dehydrogenase, cytoplasmic, encoded by MDH2.
- (S)-malate + NAD <-> H+ + NADH + oxaloacetate in the cytoplasm. malate dehydrogenase, encoded by MDH1.
- acetyl-CoA + H2O + oxaloacetate -> citrate + CoA + H+ in the cytoplasm. citrate synthase, encoded by CIT1 or CIT3.
- citrate <-> cis-aconitate + H2O in the cytoplasm. citrate to cis-aconitate(3-), encoded by ACO1.
- cis-aconitate + H2O <-> isocitrate in the cytoplasm. cis-aconitate(3-) to isocitrate, encoded by ACO1.
- isocitrate + NAD -> 2-oxoglutarate + CO2 + NADH in the cytoplasm. isocitrate dehydrogenase (NAD+), encoded by IDH1 and IDH2.
- 2-oxoglutarate + H+ + lipoamide -> CO2 + S(8)-succinyldihydrolipoamide in the cytoplasm. oxoglutarate dehydrogenase (lipoamide), encoded by (KGD2 and LPD1 and KGD1 and KGD4) or (KGD2 and LPD1 and KGD1).
- CoA + S(8)-succinyldihydrolipoamide -> dihydrolipoamide + succinyl-CoA in the cytoplasm. oxoglutarate dehydrogenase (dihydrolipoamide S-succinyltransferase), encoded by (KGD2 and LPD1 and KGD1 and KGD4) or (KGD2 and LPD1 and KGD1).
- ADP + phosphate + succinyl-CoA -> ATP + CoA + succinate in the cytoplasm. succinate-CoA ligase (ADP-forming), encoded by LSC2 and LSC1.
- succinate + ubiquinone-6 <-> fumarate + ubiquinol-6 in the cytoplasm. succinate dehydrogenase (ubiquinone-6), encoded by (SDH4 and SDH9 and SDH3 and SDH2) or (SDH4 and SDH3 and SDH1 and SDH2) or (SHH4 and SDH9 and SDH3 and SDH2).
- isocitrate + NADP(+) -> 2-oxoglutarate + CO2 + NADPH in the cytoplasm. isocitrate dehydrogenase, encoded by IDP1.

Genes: ACO1, CIT1, CIT3, CIT2, FUM1, IDH1, IDH2, MDH1, MDH2, KGD2, LPD1, KGD1, KGD4, SDH4, SDH9, SDH3, SDH2, SDH1, SHH4, LSC2, LSC1, IDP1